One subsystem of SRR9206305.asm1 (Gibbons-Lab/2021_microbiome_course_data), a genome-scale metabolic model of an organism or community that the file does not name: 5 reactions and 4 genes.
The model file names no subsystems; reactions are grouped by the subsystem or pathway that their identifiers have in BiGG, VMH, KEGG or MetaCyc, so a group may be only a fragment of its pathway.

- 2,3-Dihydrodipicolinate + H+ + NADH -> NAD+ + 2,3,4,5-Tetrahydrodipicolinate in the cytosol. Dihydrodipicolinate reductase (NADH) reversible (EC 1.3.1.26), encoded by k141_145_11.
- Acetyl-CoA + H2O + 2,3,4,5-Tetrahydrodipicolinate <-> CoA + N-Acetyl-L-2-amino-6-oxopimelate in the cytosol. L-2,3,4,5-tetrahydrodipicolinate N2-acetyltransferase (EC 2.3.1.-, 2.3.1.89), encoded by k141_173_86.
- L-Glutamate + N-Acetyl-L-2-amino-6-oxopimelate <-> 2-Oxoglutarate + N6-Acetyl-LL-2,6-diaminoheptanedioate in the cytosol. E N-acetyl-L,L-diaminopimelate aminotransferase (EC 2.6.1.-), encoded by k141_248_77.
- Acetyl-CoA + 2-Oxoglutarate + H2O + 2 H+ <-> CoA + 2 Hydroxybutane 1 2 4 tricarboxylate C7H7O7 in the cytosol. AACT, encoded by k141_65_36.
- Homoisocitrate C7H7O7 + NAD+ <-> 2 Oxoadipate + CO2 + 3 H+ + NADH in the cytosol. HICITD, encoded by k141_65_36.

Genes: k141_65_36, k141_248_77, k141_145_11, k141_173_86

Subsystem: Lysine biosynthesis